One subsystem of blankName (saracardoso/Metabolic_Models), a genome-scale metabolic model of Homo sapiens: 8 reactions and 40 genes.

1. MAR07598, EC 3.1.3.4
   2-acyl-1-alkyl-sn-glycero-3-phosphate + H2O → 1-alkyl-2-acylglycerol + Pi  (cytosol)
   Genes: PLPP1 or LPIN2 or PLPPR2 or PLPPR4 or PLPPR3 or LPIN3 or LPIN1 or PLPP2 or PLPP5 or PLPP3 or PLPP4

2. MAR07600, EC 2.7.8.2
   1-alkyl-2-acylglycerol + CDP-choline → 1-radyl-2-acyl-sn-glycero-3-phosphocholine + CMP + H+  (cytosol)
   Genes: CHPT1 or CEPT1

3. MAR07615, EC 3.1.1.4
   1-radyl-2-acyl-sn-glycero-3-phosphocholine + H2O → 1-organyl-2-lyso-sn-glycero-3-phosphocholine + H+ + fatty acid pool  (cytosol)
   Genes: PLA2G10 or PLA2G3 or PLA2G4C or PLA2G4A or PLA2G2D or PLA2G12A or PLA2G5 or PLA2G12B or PLA2G2F or PLA2G4D or PLB1 or PLA2G4F or JMJD7-PLA2G4B or PLA2G1B or PLAAT3 or PLA2G6 or PLA2G2C or PLA2G4E or PLA2G2A or PLA2G2E or PLA2G4B

4. MAR07614, EC 2.3.1.23
   1-organyl-2-lyso-sn-glycero-3-phosphocholine + acyl-CoA pool → 1-radyl-2-acyl-sn-glycero-3-phosphocholine + CoA  (cytosol)
   Genes: LPCAT2 or LPCAT3 or LPCAT1 or LPCAT4 Closed in the default model.

5. MAR07610, EC 2.7.8.2
   1-alkyl-2-acetyl-sn-glycerol + CDP-choline ⇌ 2-acetyl-1-alkyl-sn-glycero-3-phosphocholine + CMP + H+  (cytosol)
   Genes: CHPT1 or CEPT1

6. fatty acyl-CoA reduction
   2 H+ + 2 NADPH + acyl-CoA pool → CoA + 2 NADP+ + Hydroxy Alkyl Chain  (peroxisome)
   Genes: FAR2 or FAR1

7. MAR07602, EC 2.3.1.23
   1-(1-alkenyl)-sn-glycero-3-phosphoethanolamine + acyl-CoA pool → CoA + O-1-alk-1-enyl-2-acyl-sn-glycero-3-phosphoethanolamine  (cytosol)
   Genes: LPCAT2 or LPCAT3 or LPCAT1 or LPCAT4 Closed in the default model.

8. MAR07603, EC 3.1.1.4
   H2O + O-1-alk-1-enyl-2-acyl-sn-glycero-3-phosphoethanolamine → 1-(1-alkenyl)-sn-glycero-3-phosphoethanolamine + H+ + fatty acid pool  (cytosol)
   Genes: PLA2G10 or PLA2G3 or PLA2G4C or PLA2G4A or PLA2G2D or PLA2G12A or PLA2G5 or PLA2G12B or PLA2G2F or PLA2G4D or PLB1 or PLA2G4F or JMJD7-PLA2G4B or PLA2G1B or PLAAT3 or PLA2G6 or PLA2G2C or PLA2G4E or PLA2G2A or PLA2G2E or PLA2G4B Closed in the default model.

Subsystem: Ether lipid metabolism